Cell wall biosynthesis in Salmonella enterica subsp enterica serovar Agona str 58 E 08
Subsystem of AGORA2 Salmonella enterica subsp enterica serovar Agona str 58 E 08, a genome-scale metabolic model of Salmonella enterica subsp enterica serovar Agona str 58 E 08, version 2.01. It holds 38 reactions and 40 genes.

- CMP + 2 proton + Plasmenylethanolamine ⇌ 1-Alkenyl-2-acylglycerol + CDP-ethanolamine(1-) in the cytosol. R07384, encoded by WP_000964138.1 or SA58_RS25210.
- Ethanolamine → Acetaldehyde + Ammonium in the cytosol. Ethanolamine ammonia-lyase (EC 4.3.1.7), encoded by (WP_000769990.1 or SA58_RS16165) or (WP_000372344.1 or SA58_RS16160) or (SA58_RS21820 or WP_000423763.1).
- Ethanolamine + hydrogenphosphate → (2-Aminoethyl)phosphonate + Hydrogen peroxide in the cytosol. Ethanolamine phosphorylase (EC 4.99.1.-), encoded by SA58_RS23695 or SA58_RS23370.
- Acetyl-CoA + D-Glucosamine 1-phosphate → N-Acetyl-D-glucosamine 1-phosphate + Coenzyme A + proton in the cytosol. glucosamine-1-phosphate N-acetyltransferase (EC 2.3.1.157), encoded by 1265677.3.4314_5_4.peg.
- ATP + Ammonium + Undecaprenyl-diphospho-N-acetylmuramoyl-(N-acetylglucosamine)-L-alanyl-D-glutamyl-L-lysyl-D-alanyl-D-alanine → ADP + proton + hydrogenphosphate + Undecaprenyl-diphospho-N-acetylmuramoyl-(N-acetylglucosamine)-L-alanyl-D-glutaminyl-L-lysyl-D-alanyl-D-alanine in the cytosol. glutamine synthetase (uaaAgld) (EC 6.3.1.2), encoded by SA58_RS23760.
- Glycerol 3-phosphate + fa6coa,Iso-C16:0 CoA Isohexadecanoyl-CoA ⇌ 1-hexadecanoyl-sn-glycerol 3-phosphate + Coenzyme A in the cytosol. Hexadecanoyl(palmitoyl)-glycerol-3-phosphate O-acyltransferase, encoded by (SA58_RS24295 or WP_001272784.1) or (SA58_RS15280 and SA58_RS22020).
- D-Glucosamine 1-phosphate ⇌ D-Glucosamine 6-phosphate in the cytosol. phosphoglucosamine mutase (EC 5.4.2.10), encoded by 1265677.3.1955_3.peg.
- Glycerol 3-phosphate + Stearoyl-CoA (n-C18:0CoA) → 1-octadecanoyl-sn-glycerol 3-phosphate + Coenzyme A in the cytosol. Stearoyl-glycerol-3-phosphate O-acyltransferase, encoded by (SA58_RS24295 or WP_001272784.1) or (SA58_RS15280 and SA58_RS22020).
- Glycerol 3-phosphate + Tetradecanoyl-CoA (n-C14:0CoA) ⇌ 1-tetradecanoyl-sn-glycerol 3-phosphate + Coenzyme A in the cytosol. Tetradecanoyl-CoA(myristoyl)-glycerol-3-phosphate O-acyltransferase, encoded by (SA58_RS24295 or WP_001272784.1) or (SA58_RS15280 and SA58_RS22020).
- dTDP-4-dehydro-6-deoxy-alpha-D-glucose(2-) + L-glutamate → 2-Oxoglutarate + dTDP-4-amino-4,6-dideoxy-D-galactose in the cytosol. dTDP-4-amino-4,6-dideoxy-D-glucose transaminase (EC 2.6.1.59), encoded by SA58_RS25940.
- Acetyl-CoA + dTDP-4-amino-4,6-dideoxy-D-galactose → Coenzyme A + dTDP-4-acetamido-4,6-dideoxy-D-galactose + proton in the cytosol. dTDP-4-amino-4,6-dideoxy-D-glucose acetyltransferase (EC 2.3.1.210), encoded by SA58_RS25945.
- dTDP-4-dehydro-6-deoxy-alpha-D-glucose(2-) → dTDP-4-dehydro-6-deoxy-L-mannose(2-) in the cytosol. DTDP-4-Dehydrorhamnose 3, 5-Epimerase (EC 5.1.3.13), encoded by SA58_RS23025 or WP_001747576.1.
- Myristoyllipoteichoic acid (n=24), linked, unsubstituted + 24 UDP-N-acetyl-alpha-D-glucosamine(2-) ⇌ 24 proton + Myristoyllipoteichoic acid (n=24), linked, N-acetyl-D-glucosamine + 24 UDP in the cytosol. myristoyl-lipoteichoic acid synthesis (n=24), linked, N-acetylglucosamine substituted (EC 2.7.8.-), encoded by SA58_RS25975.
- Palmitoyllipoteichoic acid (n=24), linked, unsubstituted + 24 UDP-N-acetyl-alpha-D-glucosamine(2-) ⇌ 24 proton + Palmitoyllipoteichoic acid (n=24), linked, N-acetyl-D-glucosamine + 24 UDP in the cytosol. palmitoyl-lipoteichoic acid synthesis (n=24), linked, N-acetylglucosamine substituted (EC 2.7.8.-), encoded by SA58_RS25975.
- Stearoyllipoteichoic acid (n=24), linked, unsubstituted + 24 UDP-N-acetyl-alpha-D-glucosamine(2-) ⇌ 24 proton + Stearoyllipoteichoic acid (n=24), linked, N-acetyl-D-glucosamine + 24 UDP in the cytosol. stearoyl-lipoteichoic acid synthesis (n=24), linked, N-acetylglucosamine substituted (EC 2.7.8.-), encoded by SA58_RS25975.
- Anteisopentadecanoyllipoteichoic acid (n=24), linked, unsubstituted + 24 UDP-N-acetyl-alpha-D-glucosamine(2-) ⇌ Anteisopentadecanoyllipoteichoic acid (n=24), linked, N-acetyl-D-glucosamine + 24 proton + 24 UDP in the cytosol. anteisopentadecanoyl-lipoteichoic acid synthesis (n=24), linked, N-acetylglucosamine substituted (EC 2.7.8.-), encoded by SA58_RS25975.
- Anteisoheptadecanoyllipoteichoic acid (n=24), linked, unsubstituted + 24 UDP-N-acetyl-alpha-D-glucosamine(2-) ⇌ Anteisoheptadecanoyllipoteichoic acid (n=24), linked, N-acetyl-D-glucosamine + 24 proton + 24 UDP in the cytosol. anteisoheptadecanoyl-lipoteichoic acid synthesis (n=24), linked, N-acetylglucosamine substituted (EC 2.7.8.-), encoded by SA58_RS25975.
- Isotetradecanoyllipoteichoic acid (n=24), linked, unsubstituted + 24 UDP-N-acetyl-alpha-D-glucosamine(2-) ⇌ 24 proton + Isotetradecanoyllipoteichoic acid (n=24), linked, N-acetyl-D-glucosamine + 24 UDP in the cytosol. isotetradecanoyl-lipoteichoic acid synthesis (n=24), linked, N-acetylglucosamine substituted (EC 2.7.8.-), encoded by SA58_RS25975.
- Isopentadecanoyllipoteichoic acid (n=24), linked, unsubstituted + 24 UDP-N-acetyl-alpha-D-glucosamine(2-) ⇌ 24 proton + Isopentadecanoyllipoteichoic acid (n=24), linked, N-acetyl-D-glucosamine + 24 UDP in the cytosol. isopentadecanoyl-lipoteichoic acid synthesis (n=24), linked, N-acetylglucosamine substituted (EC 2.7.8.-), encoded by SA58_RS25975.
- Isohexadecanoyllipoteichoic acid (n=24), linked, unsubstituted + 24 UDP-N-acetyl-alpha-D-glucosamine(2-) ⇌ 24 proton + Isohexadecanoyllipoteichoic acid (n=24), linked, N-acetyl-D-glucosamine + 24 UDP in the cytosol. isohexadecanoyl-lipoteichoic acid synthesis (n=24), linked, N-acetylglucosamine substituted (EC 2.7.8.-), encoded by SA58_RS25975.
- Isoheptadecanoyllipoteichoic acid (n=24), linked, unsubstituted + 24 UDP-N-acetyl-alpha-D-glucosamine(2-) ⇌ 24 proton + Isoheptadecanoyllipoteichoic acid (n=24), linked, N-acetyl-D-glucosamine + 24 UDP in the cytosol. isoheptadecanoyl-lipoteichoic acid synthesis (n=24), linked, N-acetylglucosamine substituted (EC 2.7.8.-), encoded by SA58_RS25975.
- proton + Nicotinamide adenine dinucleotide phosphate - reduced + UDP-N-acetyl-3-O-(1-carboxyvinyl)-D-glucosamine → Nicotinamide adenine dinucleotide phosphate + UDP-N-acetylmuramate in the cytosol. UDP-N-acetylenolpyruvoylglucosamine reductase (EC 1.1.1.158), encoded by SA58_RS24760 or WP_000149799.1.
- L-alanine + ATP + UDP-N-acetylmuramate → ADP + proton + hydrogenphosphate + UDP-N-acetylmuramoyl-L-alanine in the cytosol. UDP-N-acetylmuramoyl-L-alanine synthetase (EC 6.3.2.8), encoded by SA58_RS25190 or (WP_000167226.1 or WP_000919206.1).
- ATP + D-Glutamate + UDP-N-acetylmuramoyl-L-alanine → ADP + proton + hydrogenphosphate + UDP-N-acetylmuramoyl-L-alanyl-D-glutamate in the cytosol. UDP-N-acetylmuramoyl-L-alanyl-D-glutamate synthetase (EC 6.3.2.9), encoded by SA58_RS25205.
- ATP + L-lysine + UDP-N-acetylmuramoyl-L-alanyl-D-glutamate ⇌ ADP + proton + hydrogenphosphate + UDP-N-acetylmuramoyl-L-alanyl-alpha-D-glutamyl-L-lysine in the cytosol. UDP-N-acetylmuramoyl-L-alanyl-D-glutamate:L-lysine ligase, encoded by SA58_RS07505 or WP_006493293.1.
- meso-2,6-Diaminoheptanedioate + ATP + UDP-N-acetylmuramoyl-L-alanyl-D-glutamate → ADP + proton + hydrogenphosphate + UDP-N-acetylmuramoyl-L-alanyl-D-gamma-glutamyl-meso-2,6-diaminopimelate in the cytosol. UDP-N-acetylmuramoyl-L-alanyl-D-glutamyl-meso-2,6-diaminopimelate synthetase (EC 6.3.2.13), encoded by SA58_RS25220.
- D-Alanyl-D-alanine + ATP + UDP-N-acetylmuramoyl-L-alanyl-D-gamma-glutamyl-meso-2,6-diaminopimelate → ADP + proton + hydrogenphosphate + UDP-N-acetylmuramoyl-L-alanyl-D-glutamyl-meso-2,6-diaminopimeloyl-D-alanyl-D-alanine in the cytosol. UDP-N-acetylmuramoyl-L-alanyl-D-glutamyl-meso-2,6-diaminopimeloyl-D-alanyl-D-alanine synthetase (EC 6.3.2.15), no gene assigned.
- Undecaprenyl phosphate + UDP-N-acetylmuramoyl-L-alanyl-D-glutamyl-meso-2,6-diaminopimeloyl-D-alanyl-D-alanine → Undecaprenyl-diphospho-N-acetylmuramoyl-L-alanyl-D-glutamyl-meso-2,6-diaminopimeloyl-D-alanyl-D-alanine + UMP in the cytosol. phospho-N-acetylmuramoyl-pentapeptide-transferase (meso-2,6-diaminopimelate) (EC 2.7.8.13), encoded by SA58_RS25210 or WP_000964138.1.
- UDP-N-acetyl-alpha-D-glucosamine(2-) + Undecaprenyl-diphospho-N-acetylmuramoyl-L-alanyl-D-glutamyl-meso-2,6-diaminopimeloyl-D-alanyl-D-alanine → proton + Undecaprenyl-diphospho-N-acetylmuramoyl-(N-acetylglucosamine)-L-ala-D-glu-meso-2,6-diaminopimeloyl-D-ala-D-ala + UDP in the cytosol. UDP-N-acetylglucosamine-N-acetylmuramyl-(pentapeptide)pyrophosphoryl-undecaprenol N-acetylglucosamine transferase (EC 2.4.1.227), encoded by SA58_RS25195 or WP_000016613.1.
- ATP + Ammonium + Undecaprenyl-diphospho-N-acetylmuramoyl-(N-acetylglucosamine)-L-ala-D-glu-meso-2,6-diaminopimeloyl-D-ala-D-ala → ADP + proton + hydrogenphosphate + Undecaprenyl-diphospho-N-acetylmuramoyl-(N-acetylglucosamine)-L-alanyl-D-glutaminyl-meso-2,6-diaminopimeloyl-D-alanyl-D-alanine in the cytosol. glutamine synthetase (uaagmda) (EC 6.3.1.2), encoded by SA58_RS23760.
- Peptidoglycan polymer (n-1 subunits) + proton + Undecaprenyl-diphospho-N-acetylmuramoyl-(N-acetylglucosamine)-L-ala-D-glu-meso-2,6-diaminopimeloyl-D-ala-D-ala → Peptidoglycan polymer (n subunits) + Carbon dioxide + Undecaprenyl diphosphate in the cytosol. Peptidoglycan subunit synthesis, encoded by SA58_RS26640 or SA58_RS27640.
- Water + Undecaprenyl diphosphate → proton + hydrogenphosphate + Undecaprenyl phosphate in the cytosol. undecaprenyl-diphosphatase (EC 3.6.1.27), encoded by WP_001281933.1 or WP_001747665.1 or SA58_RS15270.
- UDP-N-acetyl-alpha-D-glucosamine(2-) + Undecaprenyl phosphate → UMP + Undecaprenyl diphospho N-acetyl-glucosamine in the cytosol. UDP-N-acetylglucosamine:undecaprenylphosphate N-acetylglucosamine -1-phosphate transferase (EC 2.7.8.33), encoded by SA58_RS25975.
- UDP-N-acetylmuramoyl-L-alanyl-gamma-D-glutamyl-L-lysyl-D-alanyl-D-alanine + Undecaprenyl phosphate → Undecaprenyl-diphospho-N-acetylmuramoyl-L-alanyl-gamma-D-glutamyl-L-lysyl-D-alanyl-D-alanine + UMP in the cytosol. phospho-N-acetylmuramoyl-pentapeptide-transferase (gamma-glutamate) (EC 2.7.8.13), encoded by SA58_RS25210 or WP_000964138.1.
- Undecaprenyl-diphospho-N-acetylmuramoyl-L-alanyl-gamma-D-glutamyl-L-lysyl-D-alanyl-D-alanine + UDP-N-acetyl-alpha-D-glucosamine(2-) → proton + Undecaprenyl-diphospho-N-acetylmuramoyl-(N-acetylglucosamine)-L-alanyl-gamma-D-glutamyl-L-lysyl-D-alanyl-D-alanine + UDP in the cytosol. UDP-N-acetylglucosamine-N-acetylmuramyl-(pentapeptide)pyrophosphoryl-undecaprenol N-acetylglucosamine transferase (EC 2.4.1.227), encoded by SA58_RS25195 or WP_000016613.1.
- ATP + Ammonium + Undecaprenyl-diphospho-N-acetylmuramoyl-(N-acetylglucosamine)-L-alanyl-gamma-D-glutamyl-L-lysyl-D-alanyl-D-alanine → ADP + proton + hydrogenphosphate + Undecaprenyl-diphospho-N-acetylmuramoyl-(N-acetylglucosamine)-L-alanyl-D-isoglutaminyl-L-lysyl-D-alanyl-D-alanine in the cytosol. glutamine synthetase (uaaGgla) (EC 6.3.1.2), encoded by SA58_RS23760.
- Farnesyl diphosphate + 8 Isopentenyl diphosphate → 8 Diphosphate + Undecaprenyl diphosphate in the cytosol. Undecaprenyl diphosphate synthase (EC 2.5.1.31), encoded by SA58_RS25490.
- 2-Octaprenyl-6-methoxy-1,4-benzoquinone + S-Adenosyl-L-methionine → 2-Octaprenyl-3-methyl-6-methoxy-1,4-benzoquinone + S-Adenosyl-L-homocysteine + proton in the cytosol. URFGTT (EC 2.1.1.-), encoded by 1265677.3.4201_13.peg.

Genes: SA58_RS25975, SA58_RS07505, WP_006493293.1, WP_000964138.1, SA58_RS25210, WP_000769990.1, SA58_RS16165, WP_000372344.1, SA58_RS16160, SA58_RS21820, WP_000423763.1, SA58_RS23695, SA58_RS23370, 1265677.3.4314_5_4.peg, SA58_RS23760, SA58_RS24295, WP_001272784.1, SA58_RS15280, SA58_RS22020, SA58_RS26640, SA58_RS27640, 1265677.3.1955_3.peg, SA58_RS25945, SA58_RS25940, SA58_RS23025, WP_001747576.1, SA58_RS25220, SA58_RS25195, WP_000016613.1, SA58_RS25205, SA58_RS25190, WP_000167226.1, WP_000919206.1, SA58_RS24760, WP_000149799.1, WP_001281933.1, WP_001747665.1, SA58_RS15270, SA58_RS25490, 1265677.3.4201_13.peg